Path2Models BMID000000142308: Biotin metabolism
Organism: Streptococcus pneumoniae serotype 14 (strain INV200)
8 reactions and 5 genes.
The model assigns no subsystems; reactions are grouped by the KEGG pathway of their KEGG reaction, so a group may be only a fragment of its pathway. Arrows are two-way because the pipeline did not curate directions.

1. Biotinyl-5'-AMP:apo-[carboxylase] ligase (AMP-forming) (MNXR48741_i), EC 6.3.4.10, 6.3.4.11, 6.3.4.15, 6.3.4.9
   H(+) + AMP + Holo-[carboxylase] <-> biotinyl-5'-AMP + Apo-[carboxylase]  (intracellular)
   Genes: SPNINV200_17210
   KEGG R05145

2. biotin:CoA ligase (AMP-forming) (MNXR934_i), EC 6.2.1.11, 6.3.4.10, 6.3.4.11, 6.3.4.15, 6.3.4.9
   H(+) + ATP + biotin <-> diphosphate(3-) + biotinyl-5'-AMP  (intracellular)
   Genes: SPNINV200_17210
   KEGG R01074

3. 3-hydroxyglutaryl-[acp]-methyl-ester:NADP+ oxidoreductase (MNXR61368_i), EC 1.1.1.100
   H(+) + NADPH + 3-Ketoglutaryl-[acp] methyl ester <-> NADP(+) + 3-Hydroxyglutaryl-[acp] methyl ester  (intracellular)
   Genes: SPNINV200_03820 or SPNINV200_07020
   KEGG R10116

4. 3-hydroxyglutaryl-[acp]-methyl-ester hydro-lyase (MNXR61369_i), EC 4.2.1.59
   H2O + Enoylglutaryl-[acp] methyl ester <-> 3-Hydroxyglutaryl-[acp] methyl ester  (intracellular)
   Genes: SPNINV200_03850
   KEGG R10117

5. 3-hydroxypimeloyl-[acp]-methyl-ester:NADP+ oxidoreductase (MNXR61372_i), EC 1.1.1.100
   H(+) + NADPH + 3-Ketopimeloyl-[acp] methyl ester <-> NADP(+) + 3-Hydroxypimeloyl-[acp] methyl ester  (intracellular)
   Genes: SPNINV200_03820 or SPNINV200_07020
   KEGG R10120

6. 3-hydroxypimeloyl-[acp]-methyl-ester hydro-lyase (MNXR61373_i), EC 4.2.1.59
   H2O + Enoylpimeloyl-[acp] methyl ester <-> 3-Hydroxypimeloyl-[acp] methyl ester  (intracellular)
   Genes: SPNINV200_03850
   KEGG R10121

7. glutaryl-[acp]-methyl-ester:malonyl-[acyl-carrier protein] C-acyltransferase (decarboxylating) (MNXR61371_i), EC 2.3.1.179, 2.3.1.41
   CO(2) + holo-[acyl-carrier protein] + 3-Ketopimeloyl-[acp] methyl ester <-> carboxyacetyl-[acyl-carrier protein] + Glutaryl-[acp] methyl ester  (intracellular)
   Genes: SPNINV200_03830
   KEGG R10119

8. malonyl-[acyl-carrier protein]-methyl-ester:malonyl-[acyl-carrier protein] C-acyltransferase (MNXR61367_i), EC 2.3.1.179, 2.3.1.41
   CO(2) + holo-[acyl-carrier protein] + 3-Ketoglutaryl-[acp] methyl ester <-> carboxyacetyl-[acyl-carrier protein] + Malonyl-[acp] methyl ester  (intracellular)
   Genes: SPNINV200_03830
   KEGG R10115

Genes: SPNINV200_17210, SPNINV200_03820, SPNINV200_07020, SPNINV200_03850, SPNINV200_03830